Arginine and proline metabolism in Bacteroides sp D20
Subsystem of AGORA2 Bacteroides sp D20, a genome-scale metabolic model of Bacteroides sp D20, version 2.01. It holds 18 reactions and 18 genes.

- N(2)-acetyl-L-ornithine + Carbamoyl phosphate -> N-Acetyl-L-citrulline + phosphate in the cytosol. N-acetylornithine carbamoyltransferase (EC 2.1.3.9), encoded by 585543.3.peg.1605.
- N(2)-acetyl-L-ornithine + 2-Oxoglutarate <-> 2-acetamido-5-oxopentanoate + L-glutamate in the cytosol. acetylornithine transaminase (EC 2.6.1.11), encoded by 585543.3.1626_7.peg.
- ATP + L-glutamate -> ADP + L-Glutamate 5-phosphate in the cytosol. glutamate 5-kinase (EC 2.7.2.11), encoded by 585543.3.1607.peg.
- L-Glutamate 5-phosphate + H+ + NADPH <-> L-Glutamate 5-semialdehyde + NADP+ + phosphate in the cytosol. Glutamate-5-semialdehyde dehydrogenase, reversible (EC 1.2.1.41), encoded by 585543.3.1606.peg.
- N(2)-acetyl-L-ornithine + L-glutamate <-> N-acetyl-L-glutamate(2-) + Ornithine in the cytosol. ornithine transacetylase (EC 2.3.1.35), encoded by 585543.3.1482_17.peg.
- N-acetyl-L-glutamate(2-) + ATP -> N-acetyl-L-gamma-glutamyl phosphate(3-) + ADP in the cytosol. acetylglutamate kinase (EC 2.7.2.8), encoded by 585543.3.peg.1820.
- Ornithine + Succinate -> H2O + N2-Succinyl-L-ornithine in the cytosol. putative succinylornthine synthesis (hypothetical reaction), no gene assigned.
- L-arginine + H+ -> agmatinium(2+) + CO2 in the cytosol. arginine decarboxylase (EC 4.1.1.19), encoded by 585543.3.peg.1821.
- agmatinium(2+) + H2O -> N-Carbamoylputrescine + Ammonium in the cytosol. Agmantine deiminase (EC 3.5.3.12), encoded by 585543.3.peg.3308.
- H2O + 2 H+ + N-Carbamoylputrescine -> CO2 + Ammonium + Putrescine in the cytosol. N-Carbamoylputrescine amidase (EC 3.5.1.53), encoded by 585543.3.peg.3309.
- 2-Oxoglutarate + erythro-4-hydroxy-L-glutamate(1-) -> 4-hydroxy-2-oxoglutarate(2-) + L-glutamate in the cytosol. L-Erythro-4-Hydroxyglutamate:2-Oxoglutarate Aminotransferase (EC 2.6.1.1), encoded by 585543.3.peg.150 or 585543.3.peg.1702 or 585543.3.peg.2318 or 585543.3.peg.2996.
- 4-hydroxy-2-oxoglutarate(2-) <-> glyoxylate + Pyruvate in the cytosol. 2-dehydro-3-deoxy-phosphogluconate aldolase (EC 4.1.2.14), encoded by 585543.3.peg.3037.
- 5-Methylthioadenosine + H2O -> 5-Methylthio-D-ribose + Adenine in the cytosol. methylthioadenosine nucleosidase (EC 3.2.2.16), encoded by 585543.3.peg.1343 or 585543.3.peg.138.
- NADP+ + L-proline <-> 1-Pyrroline-5-carboxylate + 2 H+ + NADPH in the cytosol. L-ProlineNADP+ 5-oxidoreductase (EC 1.5.1.2), encoded by 585543.3.peg.1624.
- NAD+ + L-proline -> 1-Pyrroline-5-carboxylate + 2 H+ + NADH in the cytosol. L-ProlineNAD+ 5-Oxidoreductase (EC 1.5.1.2, 1.5.99.8), encoded by 585543.3.peg.1624.
- Acetyl-CoA + Spermidine -> N(1)-acetylspermidinium(2+) + CoA + H+ in the cytosol. Spermidine acetyltransferase (EC 2.3.1.57), encoded by 585543.3.peg.146.
- Acetyl-CoA + Spermidine -> CoA + H+ + N(8)-acetylspermidinium(2+) in the cytosol. Spermidine acetyltransferase (N8) (EC 2.3.1.57, 2.6.1.29), encoded by 585543.3.peg.146.
- H2O + N-succinyl-L-citrulline -> L-citrulline + H+ + Succinate in the cytosol. N-succinyl-L-citrulline desuccinylase (spontaneous), no gene assigned.

Genes: 585543.3.peg.1820, 585543.3.peg.1605, 585543.3.1626_7.peg, 585543.3.peg.3308, 585543.3.peg.1821, 585543.3.peg.3037, 585543.3.peg.150, 585543.3.peg.1702, 585543.3.peg.2318, 585543.3.peg.2996, 585543.3.1606.peg, 585543.3.1607.peg, 585543.3.peg.1343, 585543.3.peg.138, 585543.3.peg.3309, 585543.3.1482_17.peg, 585543.3.peg.1624, 585543.3.peg.146